A KEGG organism pathway
Organism: Arthrobacter sp. YN (Prokaryotes > Bacteria > Actinomycetota > Arthrobacter)
The steps and any description are KEGG's general ones. This genome's genes are matched to them by orthology.
Only part of this genome's gene assignments is listed here.

Reaction sequence 1 (genes listed for only part of it)
Step 1: Acetyl-CoA <=> Malonyl-CoA. ATP + Acetyl-CoA + HCO3- <=> ADP + Orthophosphate + Malonyl-CoA (R00742, EC 6.4.1.2). Catalysed by acetyl-CoA/propionyl-CoA/long-chain acyl-CoA carboxylase, biotin carboxylase, biotin carboxyl carrier protein: CGK93_00340, CGK93_07320.
Step 2: Malonyl-CoA => Malonyl-[acyl-carrier protein]. Malonyl-CoA + Acyl-carrier protein <=> CoA + Malonyl-[acyl-carrier protein] (R01626, EC 2.3.1.39). Catalysed by [acyl-carrier-protein] S-malonyltransferase: CGK93_14320.
Step 3: From the substrate of step 1: Acetyl-CoA => Acetyl-[acyl-carrier protein]. Reaction R01624.
Step 4: Acetyl-[acyl-carrier protein] + Malonyl-[acyl-carrier protein] => Acetoacetyl-[acp]. Acetyl-[acyl-carrier protein] + Malonyl-[acyl-carrier protein] <=> Acetoacetyl-[acp] + CO2 + Acyl-carrier protein (R04355, EC 2.3.1.179). Catalysed by 3-oxoacyl-[acyl-carrier-protein] synthase II: CGK93_14335.
- Alternative to steps 3-4: Acetyl-CoA + Malonyl-[acyl-carrier protein] => Acetoacetyl-[acp]. Acetyl-CoA + Malonyl-[acyl-carrier protein] <=> Acetoacetyl-[acp] + CoA + CO2 (R10707, EC 2.3.1.180). Catalysed by 3-oxoacyl-[acyl-carrier-protein] synthase III: CGK93_14325.

Further reactions
- Acetoacetyl-[acp] <=> (3R)-3-Hydroxybutanoyl-[acyl-carrier protein]. (3R)-3-Hydroxybutanoyl-[acyl-carrier protein] + NADP+ <=> Acetoacetyl-[acp] + NADPH + H+ (R04533, EC 1.1.1.100). Catalysed by 3-oxoacyl-[acyl-carrier protein] reductase: CGK93_00540, CGK93_10710, CGK93_10785, CGK93_12365, CGK93_12470, CGK93_22170.
- Butyryl-[acp] + Malonyl-[acyl-carrier protein] => 3-Oxohexanoyl-[acp]. Butyryl-[acp] + Malonyl-[acyl-carrier protein] <=> 3-Oxohexanoyl-[acp] + CO2 + Acyl-carrier protein (R04952, EC 2.3.1.179). Catalysed by 3-oxoacyl-[acyl-carrier-protein] synthase II: CGK93_14335.
- 3-Oxohexanoyl-[acp] <=> (3R)-3-Hydroxyhexanoyl-[acyl-carrier protein]. (3R)-3-Hydroxyhexanoyl-[acyl-carrier protein] + NADP+ <=> 3-Oxohexanoyl-[acp] + NADPH + H+ (R04953, EC 1.1.1.100). Catalysed by 3-oxoacyl-[acyl-carrier protein] reductase: CGK93_00540, CGK93_10710, CGK93_10785, CGK93_12365, CGK93_12470, CGK93_22170.
- Hexanoyl-[acp] + Malonyl-[acyl-carrier protein] => 3-Oxooctanoyl-[acp]. Hexanoyl-[acp] + Malonyl-[acyl-carrier protein] <=> 3-Oxooctanoyl-[acp] + CO2 + Acyl-carrier protein (R04957, EC 2.3.1.179). Catalysed by 3-oxoacyl-[acyl-carrier-protein] synthase II: CGK93_14335.
- 3-Oxooctanoyl-[acp] <=> (3R)-3-Hydroxyoctanoyl-[acyl-carrier protein]. (3R)-3-Hydroxyoctanoyl-[acyl-carrier protein] + NADP+ <=> 3-Oxooctanoyl-[acp] + NADPH + H+ (R04536, EC 1.1.1.100). Catalysed by 3-oxoacyl-[acyl-carrier protein] reductase: CGK93_00540, CGK93_10710, CGK93_10785, CGK93_12365, CGK93_12470, CGK93_22170.
- Octanoyl-[acp] + Malonyl-[acyl-carrier protein] => 3-Oxodecanoyl-[acp]. Octanoyl-[acp] + Malonyl-[acyl-carrier protein] <=> 3-Oxodecanoyl-[acp] + CO2 + Acyl-carrier protein (R04960, EC 2.3.1.179). Catalysed by 3-oxoacyl-[acyl-carrier-protein] synthase II: CGK93_14335.
- 3-Oxodecanoyl-[acp] <=> (3R)-3-Hydroxydecanoyl-[acyl-carrier protein]. (3R)-3-Hydroxydecanoyl-[acyl-carrier protein] + NADP+ <=> 3-Oxodecanoyl-[acp] + NADPH (R04534, EC 1.1.1.100). Catalysed by 3-oxoacyl-[acyl-carrier protein] reductase: CGK93_00540, CGK93_10710, CGK93_10785, CGK93_12365, CGK93_12470, CGK93_22170.
- Decanoyl-[acp] + Malonyl-[acyl-carrier protein] => 3-Oxododecanoyl-[acp]. Decanoyl-[acp] + Malonyl-[acyl-carrier protein] <=> 3-Oxododecanoyl-[acp] + CO2 + Acyl-carrier protein (R04963, EC 2.3.1.179). Catalysed by 3-oxoacyl-[acyl-carrier-protein] synthase II: CGK93_14335.
- 3-Oxododecanoyl-[acp] <=> (3R)-3-Hydroxydodecanoyl-[acyl-carrier protein]. (3R)-3-Hydroxydodecanoyl-[acyl-carrier protein] + NADP+ <=> 3-Oxododecanoyl-[acp] + NADPH + H+ (R04964, EC 1.1.1.100). Catalysed by 3-oxoacyl-[acyl-carrier protein] reductase: CGK93_00540, CGK93_10710, CGK93_10785, CGK93_12365, CGK93_12470, CGK93_22170.
- Dodecanoyl-[acyl-carrier protein] + Malonyl-[acyl-carrier protein] => 3-Oxotetradecanoyl-[acp]. Dodecanoyl-[acyl-carrier protein] + Malonyl-[acyl-carrier protein] <=> 3-Oxotetradecanoyl-[acp] + CO2 + Acyl-carrier protein (R04726, EC 2.3.1.179). Catalysed by 3-oxoacyl-[acyl-carrier-protein] synthase II: CGK93_14335.
- 3-Oxotetradecanoyl-[acp] <=> (3R)-3-Hydroxytetradecanoyl-[acyl-carrier protein]. (3R)-3-Hydroxytetradecanoyl-[acyl-carrier protein] + NADP+ <=> 3-Oxotetradecanoyl-[acp] + NADPH + H+ (R04566, EC 1.1.1.100). Catalysed by 3-oxoacyl-[acyl-carrier protein] reductase: CGK93_00540, CGK93_10710, CGK93_10785, CGK93_12365, CGK93_12470, CGK93_22170.
- Tetradecanoyl-[acp] + Malonyl-[acyl-carrier protein] => 3-Oxohexadecanoyl-[acp]. Tetradecanoyl-[acp] + Malonyl-[acyl-carrier protein] <=> 3-Oxohexadecanoyl-[acp] + CO2 + Acyl-carrier protein (R04968, EC 2.3.1.179). Catalysed by 3-oxoacyl-[acyl-carrier-protein] synthase II: CGK93_14335.
- 3-Oxohexadecanoyl-[acp] <=> (3R)-3-Hydroxypalmitoyl-[acyl-carrier protein]. (3R)-3-Hydroxypalmitoyl-[acyl-carrier protein] + NADP+ <=> 3-Oxohexadecanoyl-[acp] + NADPH + H+ (R04543, EC 1.1.1.100). Catalysed by 3-oxoacyl-[acyl-carrier protein] reductase: CGK93_00540, CGK93_10710, CGK93_10785, CGK93_12365, CGK93_12470, CGK93_22170.
- Hexadecanoic acid => Palmitoyl-CoA. ATP + Hexadecanoic acid + CoA <=> AMP + Palmitoyl-CoA + Diphosphate (R01280, EC 6.2.1.3). Catalysed by long-chain-fatty-acid---CoA ligase: CGK93_06970, CGK93_08715, CGK93_18285.
- Acyl-[acyl-carrier protein] + Malonyl-[acyl-carrier protein] => 3-Oxoacyl-[acyl-carrier protein]. Acyl-[acyl-carrier protein] + Malonyl-[acyl-carrier protein] <=> 3-Oxoacyl-[acyl-carrier protein] + CO2 + Acyl-carrier protein (R02768, EC 2.3.1.179). Catalysed by 3-oxoacyl-[acyl-carrier-protein] synthase II: CGK93_14335.
- 3-Oxoacyl-[acyl-carrier protein] <=> (3R)-3-Hydroxyacyl-[acyl-carrier protein]. (3R)-3-Hydroxyacyl-[acyl-carrier protein] + NADP+ <=> 3-Oxoacyl-[acyl-carrier protein] + NADPH + H+ (R02767, EC 1.1.1.100). Catalysed by 3-oxoacyl-[acyl-carrier protein] reductase: CGK93_00540, CGK93_10710, CGK93_10785, CGK93_12365, CGK93_12470, CGK93_22170.
- Hexadecanoyl-[acp] + Malonyl-[acyl-carrier protein] => 3-Oxostearoyl-[acp]. Hexadecanoyl-[acp] + Malonyl-[acyl-carrier protein] <=> 3-Oxostearoyl-[acp] + Acyl-carrier protein + CO2 (R07762, EC 2.3.1.179). Catalysed by 3-oxoacyl-[acyl-carrier-protein] synthase II: CGK93_14335.
- 3-Oxostearoyl-[acp] <=> (3R)-3-Hydroxyoctadecanoyl-[acyl-carrier protein]. 3-Oxostearoyl-[acp] + NADPH + H+ <=> (3R)-3-Hydroxyoctadecanoyl-[acyl-carrier protein] + NADP+ (R07763, EC 1.1.1.100). Catalysed by 3-oxoacyl-[acyl-carrier protein] reductase: CGK93_00540, CGK93_10710, CGK93_10785, CGK93_12365, CGK93_12470, CGK93_22170.
- Long-chain fatty acid => Long-chain acyl-CoA. ATP + Long-chain fatty acid + CoA <=> AMP + Diphosphate + Long-chain acyl-CoA (R00390, EC 6.2.1.3). Catalysed by long-chain-fatty-acid---CoA ligase: CGK93_06970, CGK93_08715, CGK93_18285.

This pathway is Fatty acid biosynthesis - Arthrobacter sp. YN.
KEGG pathway arn00061
Class: Metabolism > Lipid metabolism

Modules complete in this genome
- beta-Oxidation, acyl-CoA synthesis (M00086)
